# Monobactam biosynthesis - Pseudomonas fluorescens Pf0-1
KEGG pathway pfo00261
Organism: Pseudomonas fluorescens Pf0-1 (Prokaryotes > Bacteria > other Gammaproteobacteria > Pseudomonas)
Projected from a reference pathway through KEGG orthologs, so not all of it need apply to this organism.
Class: Metabolism > Biosynthesis of other secondary metabolites

Reactions
- L-4-Hydroxyphenylglycine + L-Arginine + L-Serine => Nocardicin G. 5 ATP + 3 L-4-Hydroxyphenylglycine + L-Arginine + L-Serine + H2O <=> 5 AMP + 5 Diphosphate + Nocardicin G + L-4-Hydroxyphenylglycyl-L-arginine (R10880). Catalysed by MbtH protein: Pfl01_2269, Pfl01_3931.
- L-Aspartate => 4-Phospho-L-aspartate. ATP + L-Aspartate <=> ADP + 4-Phospho-L-aspartate (R00480, EC 2.7.2.4). Catalysed by aspartate kinase: ask (Pfl01_4274).
- Sulfate => Adenylyl sulfate. ATP + Sulfate <=> Diphosphate + Adenylyl sulfate (R00529, EC 2.7.7.4). Catalysed by bifunctional enzyme CysN/CysC: Pfl01_0878; sulfate adenylyltransferase subunit 2: Pfl01_0877.
- Pyruvate + L-Aspartate 4-semialdehyde => (2S,4S)-4-Hydroxy-2,3,4,5-tetrahydrodipicolinate. L-Aspartate 4-semialdehyde + Pyruvate <=> (2S,4S)-4-Hydroxy-2,3,4,5-tetrahydrodipicolinate + H2O (R10147, EC 4.3.3.7). Catalysed by 4-hydroxy-tetrahydrodipicolinate synthase: Pfl01_1307, Pfl01_1371.
- (2S,4S)-4-Hydroxy-2,3,4,5-tetrahydrodipicolinate => 2,3,4,5-Tetrahydrodipicolinate. 2,3,4,5-Tetrahydrodipicolinate + NAD+ + H2O <=> (2S,4S)-4-Hydroxy-2,3,4,5-tetrahydrodipicolinate + NADH + H+ (R04198, EC 1.17.1.8). Catalysed by 4-hydroxy-tetrahydrodipicolinate reductase: Pfl01_0765.
- (2S,4S)-4-Hydroxy-2,3,4,5-tetrahydrodipicolinate => 2,3,4,5-Tetrahydrodipicolinate. 2,3,4,5-Tetrahydrodipicolinate + NADP+ + H2O <=> (2S,4S)-4-Hydroxy-2,3,4,5-tetrahydrodipicolinate + NADPH + H+ (R04199, EC 1.17.1.8). Catalysed by 4-hydroxy-tetrahydrodipicolinate reductase: Pfl01_0765.
- Tabtoxinine-beta-lactam => N1-Acetyl-tabtoxinine-beta-lactam. Acetyl-CoA + Tabtoxinine-beta-lactam <=> CoA + N1-Acetyl-tabtoxinine-beta-lactam (R10893, EC 2.3.1.-). Catalysed by acetyltransferase: Pfl01_0582.

Other genes on the map
- Pfl01_1893: aspartate-semialdehyde dehydrogenase [K00133; EC 1.2.1.11]
